One subsystem of Lactococcus lactis subsp. lactis Il1403 SEED model (ModelSEED/ProjectNotebooks), a genome-scale metabolic model of Lactococcus lactis subsp. lactis Il1403: 40 reactions and 25 genes.
The model file names no subsystems; reactions are grouped by the subsystem or pathway that their identifiers have in BiGG, VMH, KEGG or MetaCyc, so a group may be only a fragment of its pathway.

reaction | equation | compartment | EC | gene rule | PMID
ATP:CMP phosphotransferase | ATP + CMP <-> ADP + CDP | cytosol | 2.7.4.14 | peg.1747 | -
2'-Deoxycytidine diphosphate:oxidized-thioredoxin 2'-oxidoreductase | CDP + trdrd -> H2O + dCDP + trdox | cytosol | 1.17.4.1 | (peg.998) or (peg.997) | -
ATP:CMP phosphotransferase | ATP + dCMP <-> ADP + dCDP | cytosol | 2.7.4.14 | peg.1747 | -
ATP:nucleoside-diphosphate phosphatransferase | ATP + dCDP <-> ADP + dCTP | cytosol | 2.7.4.6 | unknown gene | -
TRDR | NADPH + H+ + trdox -> NADP + trdrd | cytosol | 1.8.1.9 | (peg.963) or (peg.1689) | -
Ribonucleotide reductase: CTP | CTP + trdrd -> H2O + dCTP + trdox | cytosol | 1.17.4.2 | peg.281 | -
Ribonucleotide reductase: UTP | UTP + trdrd -> H2O + dUTP + trdox | cytosol | 1.17.4.2 | peg.281 | -
dUTP nucleotidohydrolase | H2O + dUTP -> PPi + dUMP | cytosol | 3.6.1.19 | peg.184 | -
5'-nucleotidase (dUMP) | H2O + dUMP -> Phosphate + H+ + Deoxyuridine | cytosol | 3.1.3.5 | peg.1126 | -
ATP:deoxyuridine 5'-phosphotransferase | ATP + Deoxyuridine -> ADP + dUMP | cytosol | 2.7.1.21 | peg.1702 | -
5,10-Methylenetetrahydrofolate:dUMP C-methyltransferase | 5-10-Methylenetetrahydrofolate + dUMP <-> dTMP + Dihydrofolate | cytosol | 2.1.1.45 | peg.1582 | -
Thymidylate 5'-phosphohydrolase | H2O + dTMP -> Phosphate + H+ + Thymidine | cytosol | 3.1.3.5 | peg.1126 | -
ATP:thymidine 5'-phosphotransferase | ATP + Thymidine -> ADP + dTMP | cytosol | 2.7.1.21 | peg.608 | -
ATP:dTMP phosphotransferase | ATP + dTMP <-> ADP + dTDP | cytosol | 2.7.4.9 | peg.406 | -
ATP:nucleoside-diphosphate phosphatransferase | ATP + dTDP <-> ADP + TTP | cytosol | 2.7.4.6 | unknown gene | -
ATP:dTMP phosphotransferase | ATP + dUMP <-> ADP + dUDP | cytosol | 2.7.4.4 | peg.406 | -
ATP:nucleoside-diphosphate phosphatransferase | ATP + dUDP -> ADP + dUTP | cytosol | 2.7.4.6 | unknown gene | -
2'-Deoxyuridine 5'-diphosphate:oxidized-thioredoxin | UDP + trdrd -> H2O + dUDP + trdox | cytosol | 1.17.4.1 | (peg.998) or (peg.997) | -
ATP:nucleoside-diphosphate phosphatransferase | ATP + CDP <-> ADP + CTP | cytosol | 2.7.4.6 | unknown gene | -
Cytidine-5'-monophosphate phosphohydrolase | H2O + CMP -> Phosphate + H+ + Cytidine | cytosol | 3.1.3.5 | peg.1126 | -
Cytidine aminohydrolase | H2O + H+ + Cytidine -> NH3 + Uridine | cytosol | 3.5.4.5 | peg.1480 | -
ATP:uridine 5'-phosphotransferase | ATP + Uridine -> ADP + UMP | cytosol | 2.7.1.48 | peg.1702 | -
Uridine 5'-monophosphate phosphohydrolase | H2O + UMP -> Phosphate + H+ + Uridine | cytosol | 3.1.3.5 | peg.1126 | -
Uridine:orthophosphate ribosyltransferase | Phosphate + H+ + Uridine <-> Uracil + Ribose 1-phosphate | cytosol | 2.4.2.3 | peg.859 | -
UMP:pyrophosphate phosphoribosyltransferase | PPi + UMP <-> Uracil + PRPP | cytosol | 2.4.2.9 | peg.1961 | -
Orotidine-5'-phosphate:pyrophosphate phosphoribosyltransferase | PPi + Orotidylic acid <-> PRPP + Orotate | cytosol | 2.4.2.10 | peg.1100 | -
(S)-Dihydroorotate:(acceptor) oxidoreductase | NAD + S-Dihydroorotate <-> NADH + H+ + Orotate | cytosol | 1.3.1.14 | peg.1381 | -
Cytidine:orthophosphate alpha-D-ribosyltransferase | Phosphate + H+ + Cytidine <-> Cytosine + Ribose 1-phosphate | cytosol | 2.4.2.2 | peg.1483 | -
ATP:nucleoside-phosphate phosphotransferase | ATP + UMP <-> ADP + UDP | cytosol | 2.7.4.4 | peg.2064 | -
ATP:cytidine 5'-phosphotransferase | ATP + Cytidine -> ADP + CMP | cytosol | 2.7.1.48 | peg.1702 | -
(S)-Dihydroorotate:oxygen oxidoreductase | O2 + S-Dihydroorotate -> H2O2 + Orotate | cytosol | 1.3.3.1 | (peg.1594) or (peg.1381) | -
Carbamoyl-phosphate:L-aspartate carbamoyltransferase | L-Aspartate + Carbamoylphosphate <-> Phosphate + 2 H+ + N-Carbamoyl-L-aspartate | cytosol | 2.1.3.2 | peg.1644 | -
(S)-Dihydroorotate amidohydrolase | H2O + S-Dihydroorotate <-> H+ + N-Carbamoyl-L-aspartate | cytosol | 3.5.2.3 | peg.1101 | -
Orotidine-5'-phosphate carboxy-lyase | H+ + Orotidylic acid -> CO2 + UMP | cytosol | 4.1.1.23 | peg.1380 | -
ATP:nucleoside-diphosphate phosphatransferase | ATP + UDP <-> ADP + UTP | cytosol | 2.7.4.6 | unknown gene | -
CTP synthase | ATP + L-Glutamine + UTP -> ADP + Phosphate + L-Glutamate + CTP | cytosol | 6.3.4.2 | peg.506 | -
Deoxycytidine aminohydrolase | H2O + H+ + Deoxycytidine -> NH3 + Deoxyuridine | cytosol | 3.5.4.5 | peg.1480 | -
dCMP aminohydrolase | H2O + H+ + dCMP -> NH3 + dUMP | cytosol | 3.5.4.12 | peg.1173 | -
2'-Deoxycytidine 5'-monophosphate phosphohydrolase | H2O + dCMP -> Phosphate + H+ + Deoxycytidine | cytosol | 3.1.3.5 | peg.1126 | -
ATP:deoxycitidine 5'-phosphotransferase | ATP + Deoxycytidine -> ADP + dCMP | cytosol | 2.7.1.74 | peg.1702 | -

Genes: peg.1480, peg.1747, peg.1173, peg.184, peg.281, peg.998, peg.997, peg.1126, peg.1483, peg.1594, peg.1381, peg.1644, peg.1101, peg.1100, peg.1380, peg.506, peg.2064, peg.1582, peg.963, peg.1689, peg.1702, peg.859, peg.1961, peg.406, peg.608

Subsystem: Pyrimidine metabolism